Biosynthesis of amino acids - Candidatus Kuenenia stuttgartensis
KEGG pathway kst01230
Organism: Candidatus Kuenenia stuttgartensis (Prokaryotes > Bacteria > Planctomycetota > Kuenenia)
Derived from the reference map by orthology, which does not show that the pathway is active here.
Only part of this genome's gene assignments is listed here.
Class: Pathway map

Valine/isoleucine biosynthesis, pyruvate => valine / 2-oxobutanoate => isoleucine (module M00019, complete in this genome)
1. Pyruvate => (S)-2-Acetolactate. (S)-2-Acetolactate + CO2 <=> 2 Pyruvate (R00226, EC 2.2.1.6). Catalysed by acetolactate synthase I/II/III large subunit: ilvX (KSMBR1_0559), ilvB (KSMBR1_1447); acetolactate synthase I/III small subunit: ilvN (KSMBR1_2399).
2. (S)-2-Acetolactate <=> 3-Hydroxy-3-methyl-2-oxobutanoic acid (R05071, EC 1.1.1.86). Catalysed by ketol-acid reductoisomerase: ilvC (KSMBR1_2400).
3. 3-Hydroxy-3-methyl-2-oxobutanoic acid => (R)-2,3-Dihydroxy-3-methylbutanoate. (R)-2,3-Dihydroxy-3-methylbutanoate + NADP+ <=> 3-Hydroxy-3-methyl-2-oxobutanoic acid + NADPH + H+ (R04440, EC 1.1.1.86). Catalysed by ketol-acid reductoisomerase: ilvC.
  Alternative to steps 2-3: (S)-2-Acetolactate => (R)-2,3-Dihydroxy-3-methylbutanoate. (R)-2,3-Dihydroxy-3-methylbutanoate + NADP+ <=> (S)-2-Acetolactate + NADPH + H+ (R04439, EC 1.1.1.86). Catalysed by ketol-acid reductoisomerase: ilvC.
4. (R)-2,3-Dihydroxy-3-methylbutanoate => 3-Methyl-2-oxobutanoic acid. (R)-2,3-Dihydroxy-3-methylbutanoate <=> 3-Methyl-2-oxobutanoic acid + H2O (R04441, EC 4.2.1.9). Catalysed by dihydroxy-acid dehydratase: ilvD (KSMBR1_3020).
5. 3-Methyl-2-oxobutanoic acid <=> L-Valine. L-Valine + 2-Oxoglutarate <=> 3-Methyl-2-oxobutanoic acid + L-Glutamate (R01214, EC 2.6.1.42). Catalysed by branched-chain amino acid aminotransferase: ilvE_1 (KSMBR1_0273), ilvE_2 (KSMBR1_0536).
6. New starting compound: 2-Oxobutanoate => (S)-2-Aceto-2-hydroxybutanoate. Pyruvate + 2-Oxobutanoate <=> (S)-2-Aceto-2-hydroxybutanoate + CO2 (R08648, EC 2.2.1.6). Catalysed by acetolactate synthase I/II/III large subunit: ilvX, ilvB; acetolactate synthase I/III small subunit: ilvN.
7. (S)-2-Aceto-2-hydroxybutanoate <=> (R)-3-Hydroxy-3-methyl-2-oxopentanoate (R05069, EC 1.1.1.86). Catalysed by ketol-acid reductoisomerase: ilvC.
8. (R)-3-Hydroxy-3-methyl-2-oxopentanoate => (R)-2,3-Dihydroxy-3-methylpentanoate. (R)-2,3-Dihydroxy-3-methylpentanoate + NADP+ <=> (R)-3-Hydroxy-3-methyl-2-oxopentanoate + NADPH + H+ (R05068, EC 1.1.1.86). Catalysed by ketol-acid reductoisomerase: ilvC.
9. (R)-2,3-Dihydroxy-3-methylpentanoate => (S)-3-Methyl-2-oxopentanoic acid. (R)-2,3-Dihydroxy-3-methylpentanoate <=> (S)-3-Methyl-2-oxopentanoic acid + H2O (R05070, EC 4.2.1.9). Catalysed by dihydroxy-acid dehydratase: ilvD.
10. (S)-3-Methyl-2-oxopentanoic acid <=> L-Isoleucine. L-Isoleucine + 2-Oxoglutarate <=> (S)-3-Methyl-2-oxopentanoic acid + L-Glutamate (R02199, EC 2.6.1.42). Catalysed by branched-chain amino acid aminotransferase: ilvE_1, ilvE_2.

Lysine biosynthesis, DAP aminotransferase pathway, aspartate => lysine (module M00527, complete in this genome)
1. L-Aspartate => 4-Phospho-L-aspartate. ATP + L-Aspartate <=> ADP + 4-Phospho-L-aspartate (R00480, EC 2.7.2.4). Catalysed by aspartate kinase: lysC (KSMBR1_3783).
2. 4-Phospho-L-aspartate => L-Aspartate 4-semialdehyde. L-Aspartate 4-semialdehyde + Orthophosphate + NADP+ <=> 4-Phospho-L-aspartate + NADPH + H+ (R02291, EC 1.2.1.11). Catalysed by aspartate-semialdehyde dehydrogenase: asd (KSMBR1_0648).
3. L-Aspartate 4-semialdehyde => (2S,4S)-4-Hydroxy-2,3,4,5-tetrahydrodipicolinate. L-Aspartate 4-semialdehyde + Pyruvate <=> (2S,4S)-4-Hydroxy-2,3,4,5-tetrahydrodipicolinate + H2O (R10147, EC 4.3.3.7). Catalysed by 4-hydroxy-tetrahydrodipicolinate synthase: dapA (KSMBR1_1194).
4. (2S,4S)-4-Hydroxy-2,3,4,5-tetrahydrodipicolinate => 2,3,4,5-Tetrahydrodipicolinate. 2,3,4,5-Tetrahydrodipicolinate + NAD+ + H2O <=> (2S,4S)-4-Hydroxy-2,3,4,5-tetrahydrodipicolinate + NADH + H+ (R04198, EC 1.17.1.8). Catalysed by 4-hydroxy-tetrahydrodipicolinate reductase: dapB (KSMBR1_2619). Alternatively: 2,3,4,5-Tetrahydrodipicolinate + NADP+ + H2O <=> (2S,4S)-4-Hydroxy-2,3,4,5-tetrahydrodipicolinate + NADPH + H+ (R04199, EC 1.17.1.8). Catalysed by 4-hydroxy-tetrahydrodipicolinate reductase: dapB.
5. 2,3,4,5-Tetrahydrodipicolinate => LL-2,6-Diaminoheptanedioate. LL-2,6-Diaminoheptanedioate + 2-Oxoglutarate <=> 2,3,4,5-Tetrahydrodipicolinate + L-Glutamate + H2O (R07613, EC 2.6.1.83). Catalysed by LL-diaminopimelate aminotransferase: dapC (KSMBR1_3548).
6. LL-2,6-Diaminoheptanedioate <=> meso-2,6-Diaminoheptanedioate (R02735, EC 5.1.1.7). Catalysed by diaminopimelate epimerase: dapF (KSMBR1_1352).
7. meso-2,6-Diaminoheptanedioate => L-Lysine. meso-2,6-Diaminoheptanedioate <=> L-Lysine + CO2 (R00451, EC 4.1.1.20). Catalysed by diaminopimelate decarboxylase: lysa (KSMBR1_3804).

Shikimate pathway, phosphoenolpyruvate + erythrose-4P => chorismate (module M00022, complete in this genome)
1. Phosphoenolpyruvate + D-Erythrose 4-phosphate => 2-Dehydro-3-deoxy-D-arabino-heptonate 7-phosphate. Phosphoenolpyruvate + D-Erythrose 4-phosphate + H2O <=> 2-Dehydro-3-deoxy-D-arabino-heptonate 7-phosphate + Orthophosphate (R01826, EC 2.5.1.54). Catalysed by 3-deoxy-7-phosphoheptulonate synthase: aroA_1 (KSMBR1_3545).
2. 2-Dehydro-3-deoxy-D-arabino-heptonate 7-phosphate => 3-Dehydroquinate. 2-Dehydro-3-deoxy-D-arabino-heptonate 7-phosphate <=> 3-Dehydroquinate + Orthophosphate (R03083, EC 4.2.3.4). Catalysed by 3-dehydroquinate synthase: aroB (KSMBR1_2249).
3. 3-Dehydroquinate => 3-Dehydroshikimate. 3-Dehydroquinate <=> 3-Dehydroshikimate + H2O (R03084, EC 4.2.1.10). Catalysed by 3-dehydroquinate dehydratase / shikimate dehydrogenase: aroD_aroE (KSMBR1_3639).
4. 3-Dehydroshikimate => Shikimate. Shikimate + NADP+ <=> 3-Dehydroshikimate + NADPH + H+ (R02413, EC 1.1.1.25). Catalysed by 3-dehydroquinate dehydratase / shikimate dehydrogenase: aroD_aroE.
5. Shikimate => Shikimate 3-phosphate. ATP + Shikimate <=> ADP + Shikimate 3-phosphate (R02412, EC 2.7.1.71). Catalysed by shikimate kinase: aroK (KSMBR1_3640).
6. Shikimate 3-phosphate => 5-O-(1-Carboxyvinyl)-3-phosphoshikimate. Phosphoenolpyruvate + Shikimate 3-phosphate <=> Orthophosphate + 5-O-(1-Carboxyvinyl)-3-phosphoshikimate (R03460, EC 2.5.1.19). Catalysed by 3-phosphoshikimate 1-carboxyvinyltransferase: aroA_2 (KSMBR1_3764).
7. 5-O-(1-Carboxyvinyl)-3-phosphoshikimate => Chorismate. 5-O-(1-Carboxyvinyl)-3-phosphoshikimate <=> Chorismate + Orthophosphate (R01714, EC 4.2.3.5). Catalysed by chorismate synthase: aroC (KSMBR1_2784).

Glycolysis, core module involving three-carbon compounds (module M00002, complete in this genome)
1. Glycerone phosphate <=> D-Glyceraldehyde 3-phosphate. D-Glyceraldehyde 3-phosphate <=> Glycerone phosphate (R01015, EC 5.3.1.1). Catalysed by triosephosphate isomerase (TIM): tpiA (KSMBR1_0356).
2. D-Glyceraldehyde 3-phosphate <=> 3-Phospho-D-glyceroyl phosphate. D-Glyceraldehyde 3-phosphate + Orthophosphate + NAD+ <=> 3-Phospho-D-glyceroyl phosphate + NADH + H+ (R01061, EC 1.2.1.12). Catalysed by glyceraldehyde 3-phosphate dehydrogenase (phosphorylating): gap (KSMBR1_1403).
3. 3-Phospho-D-glyceroyl phosphate <=> 3-Phospho-D-glycerate. ATP + 3-Phospho-D-glycerate <=> ADP + 3-Phospho-D-glyceroyl phosphate (R01512, EC 2.7.2.3). Catalysed by phosphoglycerate kinase: pgk (KSMBR1_1404).
4. 3-Phospho-D-glycerate <=> 2-Phospho-D-glycerate. 2-Phospho-D-glycerate <=> 3-Phospho-D-glycerate (R01518, EC 5.4.2.11, 5.4.2.12). Catalysed by 2,3-bisphosphoglycerate-dependent phosphoglycerate mutase: gpm (KSMBR1_0298); 2,3-bisphosphoglycerate-independent phosphoglycerate mutase: ppd (KSMBR1_0297), apgM1 (KSMBR1_1005).
5. 2-Phospho-D-glycerate <=> Phosphoenolpyruvate. 2-Phospho-D-glycerate <=> Phosphoenolpyruvate + H2O (R00658, EC 4.2.1.11). Catalysed by enolase 1/2/3: eno (KSMBR1_1282).
6. Phosphoenolpyruvate => Pyruvate. ATP + Pyruvate <=> ADP + Phosphoenolpyruvate (R00200, EC 2.7.1.40). Catalysed by pyruvate kinase: pykF (KSMBR1_0424).

Pentose phosphate pathway, non-oxidative phase, fructose-6P => ribose-5P (module M00007, complete in this genome)
1. D-Fructose 6-phosphate + D-Glyceraldehyde 3-phosphate <=> D-Erythrose 4-phosphate + D-Xylulose 5-phosphate (R01067, EC 2.2.1.1). Catalysed by transketolase: tkt (KSMBR1_1753), KSMBR1_2299, dxs_2 (KSMBR1_2300), tktA (KSMBR1_3967).
2. D-Erythrose 4-phosphate + D-Fructose 6-phosphate <=> Sedoheptulose 7-phosphate + D-Glyceraldehyde 3-phosphate. Sedoheptulose 7-phosphate + D-Glyceraldehyde 3-phosphate <=> D-Erythrose 4-phosphate + D-Fructose 6-phosphate (R08575, EC 2.2.1.2). Catalysed by transaldolase: fsaA (KSMBR1_2523), talB (KSMBR1_2585), fsaA (KSMBR1_3948), talA (KSMBR1_3964).
3. Sedoheptulose 7-phosphate + D-Glyceraldehyde 3-phosphate <=> D-Ribose 5-phosphate + D-Xylulose 5-phosphate (R01641, EC 2.2.1.1). Catalysed by transketolase: tkt, KSMBR1_2299, dxs_2, tktA.
4. D-Xylulose 5-phosphate <=> D-Ribulose 5-phosphate. D-Ribulose 5-phosphate <=> D-Xylulose 5-phosphate (R01529, EC 5.1.3.1). Catalysed by ribulose-phosphate 3-epimerase: rpe (KSMBR1_1405).
5. D-Ribulose 5-phosphate <=> D-Ribose 5-phosphate. D-Ribose 5-phosphate <=> D-Ribulose 5-phosphate (R01056, EC 5.3.1.6). Catalysed by ribose 5-phosphate isomerase B: rpiB (KSMBR1_0094), rpiB (KSMBR1_1350).

Formaldehyde assimilation, ribulose monophosphate pathway (module M00345, complete in this genome)
1. D-Ribulose 5-phosphate + Formaldehyde <=> D-arabino-Hex-3-ulose 6-phosphate (R05338, EC 4.1.2.43). Catalysed by 3-hexulose-6-phosphate synthase / 6-phospho-3-hexuloisomerase: KSMBR1_1055.
2. D-arabino-Hex-3-ulose 6-phosphate <=> D-Fructose 6-phosphate (R05339, EC 5.3.1.27). Catalysed by 6-phospho-3-hexuloisomerase: KSMBR1_3739; 3-hexulose-6-phosphate synthase / 6-phospho-3-hexuloisomerase: KSMBR1_1055.
3. D-Fructose 6-phosphate <=> D-Fructose 1,6-bisphosphate. ATP + D-Fructose 6-phosphate <=> ADP + D-Fructose 1,6-bisphosphate (R00756, EC 2.7.1.11). Catalysed by ATP-dependent phosphofructokinase / diphosphate-dependent phosphofructokinase: pfk (KSMBR1_2241).
4. D-Fructose 1,6-bisphosphate <=> D-Glyceraldehyde 3-phosphate. D-Fructose 1,6-bisphosphate <=> Glycerone phosphate + D-Glyceraldehyde 3-phosphate (R01068, EC 4.1.2.13). Catalysed by fructose-bisphosphate aldolase, class II: fba_2 (KSMBR1_1274).

Citrate cycle, first carbon oxidation, oxaloacetate => 2-oxoglutarate (module M00010, complete in this genome)
1. Oxaloacetate + Acetyl-CoA => Citrate. Citrate + CoA <=> Acetyl-CoA + H2O + Oxaloacetate (R00351, EC 2.3.3.3). Catalysed by citrate (Re)-synthase: cimA (KSMBR1_2157).
2. Citrate => Isocitrate. Citrate <=> cis-Aconitate + H2O (R01325, EC 4.2.1.3). Catalysed by aconitate hydratase: acnA (KSMBR1_2725). Then: Isocitrate <=> cis-Aconitate + H2O (R01900, EC 4.2.1.3). Catalysed by aconitate hydratase: acnA. Alternatively: Citrate <=> Isocitrate (R01324, EC 4.2.1.3). Catalysed by aconitate hydratase: acnA.
3. Isocitrate => 2-Oxoglutarate. Isocitrate + NADP+ <=> Oxalosuccinate + NADPH + H+ (R01899, EC 1.1.1.42). Catalysed by isocitrate dehydrogenase: icdA (KSMBR1_3471). Then: Oxalosuccinate <=> 2-Oxoglutarate + CO2 (R00268, EC 1.1.1.42). Catalysed by isocitrate dehydrogenase: icdA. Alternatively: Isocitrate + NADP+ <=> 2-Oxoglutarate + CO2 + NADPH + H+ (R00267, EC 1.1.1.42). Catalysed by isocitrate dehydrogenase: icdA.

Proline biosynthesis, glutamate => proline (module M00015, complete in this genome)
1. L-Glutamate => L-Glutamyl 5-phosphate. ATP + L-Glutamate <=> ADP + L-Glutamyl 5-phosphate (R00239, EC 2.7.2.11). Catalysed by glutamate 5-kinase: proB (KSMBR1_4092).
2. L-Glutamyl 5-phosphate => L-Glutamate 5-semialdehyde. L-Glutamate 5-semialdehyde + Orthophosphate + NADP+ <=> L-Glutamyl 5-phosphate + NADPH + H+ (R03313, EC 1.2.1.41). Catalysed by glutamate-5-semialdehyde dehydrogenase: proA (KSMBR1_1284).
3. L-Glutamate 5-semialdehyde => (S)-1-Pyrroline-5-carboxylate. L-Glutamate 5-semialdehyde <=> (S)-1-Pyrroline-5-carboxylate + H2O (R03314). Non-enzymatic.
4. (S)-1-Pyrroline-5-carboxylate => L-Proline. L-Proline + NADP+ <=> (S)-1-Pyrroline-5-carboxylate + NADPH + H+ (R01251, EC 1.5.1.2). Catalysed by pyrroline-5-carboxylate reductase: proC (KSMBR1_1754).

Arginine biosynthesis, ornithine => arginine (module M00844, complete in this genome)
1. Carbamoyl phosphate + L-Ornithine => L-Citrulline. Carbamoyl phosphate + L-Ornithine <=> Orthophosphate + L-Citrulline (R01398, EC 2.1.3.3). Catalysed by ornithine carbamoyltransferase: argF (KSMBR1_2878).
2. L-Citrulline + L-Aspartate => N-(L-Arginino)succinate. ATP + L-Citrulline + L-Aspartate <=> AMP + Diphosphate + N-(L-Arginino)succinate (R01954, EC 6.3.4.5). Catalysed by argininosuccinate synthase: argG (KSMBR1_1083).
3. N-(L-Arginino)succinate => L-Arginine + Fumarate. N-(L-Arginino)succinate <=> Fumarate + L-Arginine (R01086, EC 4.3.2.1). Catalysed by argininosuccinate lyase: argh (KSMBR1_3805).

Cysteine biosynthesis, serine => cysteine (module M00021, complete in this genome)
1. L-Serine => O-Acetyl-L-serine. L-Serine + Acetyl-CoA <=> O-Acetyl-L-serine + CoA (R00586, EC 2.3.1.30). Catalysed by serine O-acetyltransferase: cysE (KSMBR1_0622).
2. O-Acetyl-L-serine + Hydrogen sulfide => L-Cysteine. O-Acetyl-L-serine + Hydrogen sulfide <=> L-Cysteine + Acetate (R00897, EC 2.5.1.47). Catalysed by cysteine synthase: cysK (KSMBR1_0621).

Lysine biosynthesis, succinyl-DAP pathway, aspartate => lysine (module M00016, partly present)
1. L-Aspartate => 4-Phospho-L-aspartate. Reaction R00480 (lysC), as in step 1 of module M00527.
2. 4-Phospho-L-aspartate => L-Aspartate 4-semialdehyde. Reaction R02291 (asd), as in step 2 of module M00527.
3. L-Aspartate 4-semialdehyde => (2S,4S)-4-Hydroxy-2,3,4,5-tetrahydrodipicolinate. Reaction R10147 (dapA), as in step 3 of module M00527.
4. (2S,4S)-4-Hydroxy-2,3,4,5-tetrahydrodipicolinate => 2,3,4,5-Tetrahydrodipicolinate. Reaction R04198 (dapB), as in step 4 of module M00527. Alternatively: Reaction R04199 (dapB), as in step 4 of module M00527.
5. 2,3,4,5-Tetrahydrodipicolinate => N-Succinyl-2-L-amino-6-oxoheptanedioate. Reaction R04365.
6. N-Succinyl-2-L-amino-6-oxoheptanedioate => N-Succinyl-LL-2,6-diaminoheptanedioate. N-Succinyl-LL-2,6-diaminoheptanedioate + 2-Oxoglutarate <=> N-Succinyl-2-L-amino-6-oxoheptanedioate + L-Glutamate (R04475, EC 2.6.1.17). Catalysed by acetylornithine/N-succinyldiaminopimelate aminotransferase: argD (KSMBR1_2877).
7. N-Succinyl-LL-2,6-diaminoheptanedioate => LL-2,6-Diaminoheptanedioate. N-Succinyl-LL-2,6-diaminoheptanedioate + H2O <=> Succinate + LL-2,6-Diaminoheptanedioate (R02734, EC 3.5.1.18). Catalysed by succinyl-diaminopimelate desuccinylase: dapE (KSMBR1_0962).
8. LL-2,6-Diaminoheptanedioate => meso-2,6-Diaminoheptanedioate. Reaction R02735 (dapF), as in step 6 of module M00527.
9. meso-2,6-Diaminoheptanedioate => L-Lysine. Reaction R00451 (lysa), as in step 7 of module M00527.

Tryptophan biosynthesis, chorismate => tryptophan (module M00023, partly present)
1. Chorismate => Anthranilate. Chorismate + Ammonia <=> Anthranilate + Pyruvate + H2O (R00985, EC 4.1.3.27). Catalysed by anthranilate synthase component I: trpE (KSMBR1_1625). Alternatively: Chorismate + L-Glutamine <=> Anthranilate + Pyruvate + L-Glutamate (R00986, EC 4.1.3.27). Catalysed by anthranilate synthase component I: trpE.
2. Anthranilate => N-(5-Phospho-D-ribosyl)anthranilate. N-(5-Phospho-D-ribosyl)anthranilate + Diphosphate <=> Anthranilate + 5-Phospho-alpha-D-ribose 1-diphosphate (R01073, EC 2.4.2.18). Catalysed by anthranilate phosphoribosyltransferase: trpD (KSMBR1_1594).
3. N-(5-Phospho-D-ribosyl)anthranilate <=> 1-(2-Carboxyphenylamino)-1-deoxy-D-ribulose 5-phosphate (R03509, EC 5.3.1.24). Catalysed by phosphoribosylanthranilate isomerase: trpF (KSMBR1_0760).
4. 1-(2-Carboxyphenylamino)-1-deoxy-D-ribulose 5-phosphate => Indoleglycerol phosphate. 1-(2-Carboxyphenylamino)-1-deoxy-D-ribulose 5-phosphate <=> Indoleglycerol phosphate + CO2 + H2O (R03508, EC 4.1.1.48). Catalysed by indole-3-glycerol phosphate synthase: trpC (KSMBR1_1918).
5. Indoleglycerol phosphate => L-Tryptophan. L-Serine + Indoleglycerol phosphate <=> L-Tryptophan + D-Glyceraldehyde 3-phosphate + H2O (R02722, EC 4.2.1.20). Catalysed by tryptophan synthase alpha chain: trpA (KSMBR1_2672); tryptophan synthase beta chain: trpB (KSMBR1_2671).

Histidine biosynthesis, PRPP => histidine (module M00026, partly present)
1. 5-Phospho-alpha-D-ribose 1-diphosphate => 1-(5-Phospho-D-ribosyl)-ATP. 1-(5-Phospho-D-ribosyl)-ATP + Diphosphate <=> ATP + 5-Phospho-alpha-D-ribose 1-diphosphate (R01071, EC 2.4.2.17). Catalysed by ATP phosphoribosyltransferase: hisG (KSMBR1_1030).
2. 1-(5-Phospho-D-ribosyl)-ATP => Phosphoribosyl-AMP. Reaction R04035.
3. Phosphoribosyl-AMP => 5-(5-Phospho-D-ribosylaminoformimino)-1-(5-phosphoribosyl)-imidazole-4-carboxamide. Phosphoribosyl-AMP + H2O <=> 5-(5-Phospho-D-ribosylaminoformimino)-1-(5-phosphoribosyl)-imidazole-4-carboxamide (R04037, EC 3.5.4.19). Catalysed by phosphoribosyl-AMP cyclohydrolase: hisIE (KSMBR1_1519).
4. 5-(5-Phospho-D-ribosylaminoformimino)-1-(5-phosphoribosyl)-imidazole-4-carboxamide <=> N-(5'-Phospho-D-1'-ribulosylformimino)-5-amino-1-(5''-phospho-D-ribosyl)-4-imidazolecarboxamide (R04640, EC 5.3.1.16). Catalysed by phosphoribosylformimino-5-aminoimidazole carboxamide ribotide isomerase: hisA (KSMBR1_2615).
5. N-(5'-Phospho-D-1'-ribulosylformimino)-5-amino-1-(5''-phospho-D-ribosyl)-4-imidazolecarboxamide => D-erythro-1-(Imidazol-4-yl)glycerol 3-phosphate. N-(5'-Phospho-D-1'-ribulosylformimino)-5-amino-1-(5''-phospho-D-ribosyl)-4-imidazolecarboxamide + L-Glutamine <=> D-erythro-1-(Imidazol-4-yl)glycerol 3-phosphate + 1-(5'-Phosphoribosyl)-5-amino-4-imidazolecarboxamide + L-Glutamate (R04558, EC 4.3.2.10). Catalysed by imidazole glycerol-phosphate synthase subunit HisF: hisF (KSMBR1_2387); imidazole glycerol-phosphate synthase subunit HisH: hisH (KSMBR1_2614).
6. D-erythro-1-(Imidazol-4-yl)glycerol 3-phosphate => 3-(Imidazol-4-yl)-2-oxopropyl phosphate. D-erythro-1-(Imidazol-4-yl)glycerol 3-phosphate <=> 3-(Imidazol-4-yl)-2-oxopropyl phosphate + H2O (R03457, EC 4.2.1.19). Catalysed by imidazoleglycerol-phosphate dehydratase: hisB (KSMBR1_1068).
7. 3-(Imidazol-4-yl)-2-oxopropyl phosphate => L-Histidinol phosphate. L-Histidinol phosphate + 2-Oxoglutarate <=> 3-(Imidazol-4-yl)-2-oxopropyl phosphate + L-Glutamate (R03243, EC 2.6.1.9). Catalysed by histidinol-phosphate aminotransferase: hisC (KSMBR1_0735).
8. L-Histidinol phosphate => L-Histidinol. Reaction R03013.
9. L-Histidinol => L-Histidinal. L-Histidinol + NAD+ <=> L-Histidinal + NADH + H+ (R03012, EC 1.1.1.23). Catalysed by histidinol dehydrogenase: hisD (KSMBR1_0736).
10. L-Histidinal => L-Histidine. L-Histidinal + H2O + NAD+ <=> L-Histidine + NADH + H+ (R01163, EC 1.1.1.23). Catalysed by histidinol dehydrogenase: hisD.

Methionine biosynthesis, aspartate => homoserine => methionine (module M00017, partly present)
1. L-Aspartate => 4-Phospho-L-aspartate. Reaction R00480 (lysC), as in step 1 of module M00527.
2. 4-Phospho-L-aspartate => L-Aspartate 4-semialdehyde. Reaction R02291 (asd), as in step 2 of module M00527.
3. L-Aspartate 4-semialdehyde => L-Homoserine. L-Homoserine + NAD+ <=> L-Aspartate 4-semialdehyde + NADH + H+ (R01773, EC 1.1.1.3). Catalysed by homoserine dehydrogenase: hom (KSMBR1_0296). Alternatively: L-Homoserine + NADP+ <=> L-Aspartate 4-semialdehyde + NADPH + H+ (R01775, EC 1.1.1.3). Catalysed by homoserine dehydrogenase: hom.
4. L-Homoserine => O-Succinyl-L-homoserine. Reaction R01777.
5. O-Succinyl-L-homoserine => L-Cystathionine. Reaction R03260.
6. From the product of step 3: L-Homoserine => O-Phospho-L-homoserine. Reaction R01771.
7. O-Phospho-L-homoserine => L-Cystathionine. Reaction R13363.
8. L-Cystathionine => L-Homocysteine. L-Cystathionine + H2O <=> L-Homocysteine + Ammonia + Pyruvate (R01286, EC 4.4.1.13). Catalysed by cysteine-S-conjugate beta-lyase: aspC_4 (KSMBR1_2970).
9. L-Homocysteine => L-Methionine. Reaction R00946 or R04405.

Ornithine biosynthesis, glutamate => ornithine (module M00028, partly present)
1. L-Glutamate => N-Acetyl-L-glutamate. Acetyl-CoA + L-Glutamate <=> CoA + N-Acetyl-L-glutamate (R00259, EC 2.3.1.1). Catalysed by amino-acid N-acetyltransferase: KSMBR1_0807; glutamate N-acetyltransferase / amino-acid N-acetyltransferase: argJ (KSMBR1_1596).
2. N-Acetyl-L-glutamate => N-Acetyl-L-glutamate 5-phosphate. ATP + N-Acetyl-L-glutamate <=> ADP + N-Acetyl-L-glutamate 5-phosphate (R02649, EC 2.7.2.8). Catalysed by acetylglutamate kinase: argB (KSMBR1_2876).
3. N-Acetyl-L-glutamate 5-phosphate => N-Acetyl-L-glutamate 5-semialdehyde. Reaction R03443.
4. N-Acetyl-L-glutamate 5-semialdehyde => N-Acetylornithine. N-Acetylornithine + 2-Oxoglutarate <=> N-Acetyl-L-glutamate 5-semialdehyde + L-Glutamate (R02283, EC 2.6.1.11). Catalysed by acetylornithine/N-succinyldiaminopimelate aminotransferase: argD.
5. N-Acetylornithine => L-Ornithine. N-Acetylornithine + L-Glutamate <=> L-Ornithine + N-Acetyl-L-glutamate (R02282, EC 2.3.1.35). Catalysed by glutamate N-acetyltransferase / amino-acid N-acetyltransferase: argJ.

Tyrosine biosynthesis, chorismate => HPP => tyrosine (module M00025, partly present)
1. Chorismate <=> Prephenate (R01715, EC 5.4.99.5). Catalysed by chorismate mutase / prephenate dehydratase: pheA (KSMBR1_0357).
2. Prephenate => 3-(4-Hydroxyphenyl)pyruvate. Prephenate + NAD+ <=> 3-(4-Hydroxyphenyl)pyruvate + CO2 + NADH + H+ (R01728, EC 1.3.1.12). Catalysed by prephenate dehydrogenase: PheA (KSMBR1_0592).
3. 3-(4-Hydroxyphenyl)pyruvate => L-Tyrosine. L-Tyrosine + 2-Oxoglutarate <=> 3-(4-Hydroxyphenyl)pyruvate + L-Glutamate (R00734, EC 2.6.1.1, 2.6.1.9). Catalysed by aspartate aminotransferase: aspC_2 (KSMBR1_2380), aspC_3 (KSMBR1_2855); histidinol-phosphate aminotransferase: hisC; aspartate aminotransferase: aspAT_2 (KSMBR1_2029).

Isoleucine biosynthesis, pyruvate => 2-oxobutanoate (module M00535, partly present)
1. Pyruvate => (R)-2-Methylmalate. Reaction R07399.
2. (R)-2-Methylmalate => 2-Methylmaleate. (R)-2-Methylmalate <=> 2-Methylmaleate + H2O (R03896, EC 4.2.1.35). Catalysed by 3-isopropylmalate/(R)-2-methylmalate dehydratase large subunit: leuC (KSMBR1_2775); 3-isopropylmalate/(R)-2-methylmalate dehydratase small subunit: leuD (KSMBR1_2773).
3. 2-Methylmaleate => D-erythro-3-Methylmalate. 2-Methylmaleate + H2O <=> D-erythro-3-Methylmalate (R03898, EC 4.2.1.35). Catalysed by 3-isopropylmalate/(R)-2-methylmalate dehydratase large subunit: leuC; 3-isopropylmalate/(R)-2-methylmalate dehydratase small subunit: leuD.
4. D-erythro-3-Methylmalate => 2-Oxobutanoate. 2-Oxobutanoate + CO2 + NADH + H+ <=> D-erythro-3-Methylmalate + NAD+ (R00994, EC 1.1.1.85). Catalysed by 3-isopropylmalate dehydrogenase: leuB (KSMBR1_3016).

Serine biosynthesis, glycerate-3P => serine (module M00020, partly present)
1. 3-Phospho-D-glycerate <=> 3-Phosphonooxypyruvate. 3-Phospho-D-glycerate + NAD+ <=> 3-Phosphonooxypyruvate + NADH + H+ (R01513, EC 1.1.1.95). Catalysed by D-3-phosphoglycerate dehydrogenase / 2-oxoglutarate reductase: serA (KSMBR1_1633).
2. 3-Phosphonooxypyruvate <=> O-Phospho-L-serine. Reaction R04173.
3. O-Phospho-L-serine => L-Serine. O-Phospho-L-serine + H2O <=> L-Serine + Orthophosphate (R00582, EC 3.1.3.3). Catalysed by phosphoserine phosphatase: KSMBR1_4022.

Further reactions
  L-Methionine => S-Adenosyl-L-methionine. Orthophosphate + Diphosphate + S-Adenosyl-L-methionine <=> ATP + L-Methionine + H2O (R00177, EC 2.5.1.6). Catalysed by S-adenosylmethionine synthetase: metK_1 (KSMBR1_2930), metK_2 (KSMBR1_3181).
  S-Adenosyl-L-homocysteine => S-Ribosyl-L-homocysteine. S-Adenosyl-L-homocysteine + H2O <=> S-Ribosyl-L-homocysteine + Adenine (R00194, EC 3.2.2.9). Catalysed by adenosylhomocysteine nucleosidase: mtnA (KSMBR1_0983).
  O-Phospho-L-homoserine => L-Threonine. O-Phospho-L-homoserine + H2O <=> L-Threonine + Orthophosphate (R01466, EC 4.2.3.1). Catalysed by threonine synthase: KSMBR1_0976, thrC (KSMBR1_3187).
  Prephenate => Phenylpyruvate. Prephenate <=> Phenylpyruvate + H2O + CO2 (R01373, EC 4.2.1.51). Catalysed by chorismate mutase / prephenate dehydratase: pheA.
  Phenylpyruvate => L-Phenylalanine. L-Phenylalanine + 2-Oxoglutarate <=> Phenylpyruvate + L-Glutamate (R00694, EC 2.6.1.1, 2.6.1.9). Catalysed by aspartate aminotransferase: aspC_2, aspC_3; histidinol-phosphate aminotransferase: hisC; aspartate aminotransferase: aspAT_2.
  L-Arogenate => L-Phenylalanine. L-Arogenate <=> L-Phenylalanine + H2O + CO2 (R00691, EC 4.2.1.51). Catalysed by chorismate mutase / prephenate dehydratase: pheA.
  D-Ribose 5-phosphate => 5-Phospho-alpha-D-ribose 1-diphosphate. ATP + D-Ribose 5-phosphate <=> AMP + 5-Phospho-alpha-D-ribose 1-diphosphate (R01049, EC 2.7.6.1). Catalysed by ribose-phosphate pyrophosphokinase: prsA (KSMBR1_3023).
  Pyruvate => Oxaloacetate. ATP + Pyruvate + HCO3- <=> ADP + Orthophosphate + Oxaloacetate (R00344, EC 6.4.1.1). Catalysed by pyruvate carboxylase: pyc (KSMBR1_1159); pyruvate carboxylase subunit B: oadA (KSMBR1_1800).
  3-Methyl-2-oxobutanoic acid => alpha-Isopropylmalate. alpha-Isopropylmalate + CoA <=> Acetyl-CoA + 3-Methyl-2-oxobutanoic acid + H2O (R01213, EC 2.3.3.13). Catalysed by 2-isopropylmalate synthase: leuA_1 (KSMBR1_3638), leuA_2 (KSMBR1_3785).
  alpha-Isopropylmalate => (2R,3S)-3-Isopropylmalate. (2R,3S)-3-Isopropylmalate <=> alpha-Isopropylmalate (R10170, EC 4.2.1.33). Catalysed by 3-isopropylmalate/(R)-2-methylmalate dehydratase large subunit: leuC; 3-isopropylmalate/(R)-2-methylmalate dehydratase small subunit: leuD.
  (2R,3S)-3-Isopropylmalate => 4-Methyl-2-oxopentanoate. (2R,3S)-3-Isopropylmalate + NAD+ <=> 4-Methyl-2-oxopentanoate + CO2 + NADH + H+ (R10052, EC 1.1.1.85). Catalysed by 3-isopropylmalate dehydrogenase: leuB.
  L-Aspartate <=> Oxaloacetate. L-Aspartate + 2-Oxoglutarate <=> Oxaloacetate + L-Glutamate (R00355, EC 2.6.1.1). Catalysed by aspartate aminotransferase: aspC_2, aspC_3; aspartate aminotransferase: aspAT_2.
  L-Aspartate => L-Asparagine. ATP + L-Aspartate + L-Glutamine + H2O <=> AMP + Diphosphate + L-Asparagine + L-Glutamate (R00578, EC 6.3.5.4). Catalysed by asparagine synthase (glutamine-hydrolysing): KSMBR1_0526, asnB (KSMBR1_0885).
  L-Glutamate => L-Glutamine. ATP + L-Glutamate + Ammonia <=> ADP + Orthophosphate + L-Glutamine (R00253, EC 6.3.1.2). Catalysed by glutamine synthetase: glnA_1 (KSMBR1_0034), glnA_2 (KSMBR1_0678).
  Glycine <=> L-Serine. 5,10-Methylenetetrahydrofolate + Glycine + H2O <=> Tetrahydrofolate + L-Serine (R00945, EC 2.1.2.1). Catalysed by glycine hydroxymethyltransferase: glyA (KSMBR1_1452).
  2-Oxoglutarate <=> L-Glutamate. L-Alanine + 2-Oxoglutarate <=> Pyruvate + L-Glutamate (R00258, EC 2.6.1.2). Catalysed by alanine-synthesizing transaminase: aspC_1 (KSMBR1_1737).
  (S)-1-Pyrroline-5-carboxylate => L-Proline. L-Proline + NAD+ <=> (S)-1-Pyrroline-5-carboxylate + NADH + H+ (R01248, EC 1.5.1.2). Catalysed by pyrroline-5-carboxylate reductase: proC.
  O-Phospho-L-serine => L-Cysteine. O-Phospho-L-serine + Hydrogen sulfide <=> L-Cysteine + Orthophosphate (R07274, EC 2.5.1.47). Catalysed by cysteine synthase: cysK.
  O-Acetyl-L-serine => S-Sulfo-L-cysteine. O-Acetyl-L-serine + Thiosulfate <=> S-Sulfo-L-cysteine + Acetate (R03132, EC 2.5.1.144). Catalysed by S-sulfo-L-cysteine synthase (O-acetyl-L-serine-dependent): cys1 (KSMBR1_3800).
  L-Histidinol => L-Histidine. L-Histidinol + 2 NAD+ + H2O <=> L-Histidine + 2 NADH + 2 H+ (R01158, EC 1.1.1.23). Catalysed by histidinol dehydrogenase: hisD.
  L-Leucine <=> 4-Methyl-2-oxopentanoate. L-Leucine + 2-Oxoglutarate <=> 4-Methyl-2-oxopentanoate + L-Glutamate (R01090, EC 2.6.1.42). Catalysed by branched-chain amino acid aminotransferase: ilvE_1, ilvE_2.

Modules complete in this genome
  Lysine biosynthesis, DAP aminotransferase pathway, aspartate => lysine (M00527)
  Valine/isoleucine biosynthesis, pyruvate => valine / 2-oxobutanoate => isoleucine (M00019)
  Cysteine biosynthesis, serine => cysteine (M00021)
  Shikimate pathway, phosphoenolpyruvate + erythrose-4P => chorismate (M00022)
  Formaldehyde assimilation, ribulose monophosphate pathway (M00345)
  Citrate cycle, first carbon oxidation, oxaloacetate => 2-oxoglutarate (M00010)
  Glycolysis, core module involving three-carbon compounds (M00002)
  PRPP biosynthesis, ribose-5P => PRPP (M00005)
  Pentose phosphate pathway, non-oxidative phase, fructose-6P => ribose-5P (M00007)
  Proline biosynthesis, glutamate => proline (M00015)
  Leucine biosynthesis, 2-oxoisovalerate => 2-oxoisocaproate (M00432)
  Arginine biosynthesis, ornithine => arginine (M00844)
